One subsystem of Path2Models BMID000000141159, a genome-scale metabolic model of Bacteroides fragilis (strain YCH46): 12 reactions and 14 genes.
The model assigns no subsystems; reactions are grouped by the KEGG pathway of their KEGG reaction, so a group may be only a fragment of its pathway. Arrows are two-way because the pipeline did not curate directions.

- H(+) + L-glutamine zwitterion + ADP + phosphate <=> NH4(+) + ATP + L-glutamate in the intracellular. L-Glutamate:ammonia ligase (ADP-forming) (EC 6.3.1.2), encoded by BF1040 or BF2249 or BF0455.
- H(+) + 2-oxoglutarate + L-glutamine zwitterion + NADPH <=> NADP(+) + 2 L-glutamate in the intracellular. L-Glutamate:NADP+ oxidoreductase (transaminating) (EC 1.4.1.13), encoded by BF1005 or BF0595 or BF1588 or BF3607 or BF3635 or BF2639.
- H(+) + NADH(2-) + 2-oxoglutarate + L-glutamine zwitterion <=> NAD(+) + 2 L-glutamate in the intracellular. L-glutamate:NAD+ oxidoreductase (transaminating) (EC 1.4.1.14), encoded by BF1005 or BF0595 or BF1588 or BF3607 or BF3635 or BF2639.
- H2O + NADP(+) + L-glutamate <=> H(+) + NH4(+) + 2-oxoglutarate + NADPH in the intracellular. L-Glutamate:NADP+ oxidoreductase (deaminating) (EC 1.4.1.13, 1.4.1.2, 1.4.1.3, 1.4.1.4), encoded by BF3607 or BF3635 or BF0595 or BF1005 or BF1588.
- H2O + NAD(+) + L-glutamate <=> H(+) + NADH(2-) + NH4(+) + 2-oxoglutarate in the intracellular. L-glutamate:NAD+ oxidoreductase (deaminating) (EC 1.4.1.2, 1.4.1.3, 1.4.1.4), encoded by BF3607 or BF3635 or BF0595 or BF1005 or BF1588.
- 5 H(+) + 3 NADH(2-) + nitrite <=> NH4(+) + 2 H2O + 3 NAD(+) in the intracellular. NIRBD-RXN.c (EC 1.6.6.-, 1.7.1.4), encoded by BF0419 or BF0420.
- 6 H(+) + nitrite + 6 ferrocytochrome c <=> NH4(+) + 2 H2O + 6 ferricytochrome c in the intracellular. ammonia:ferricytochrome-c oxidoreductase (EC 1.7.2.2), encoded by BF0419 or BF0420.
- H2O + ATP + 6 a reduced flavodoxin + dinitrogen <=> 2 NH4(+) + 6 an oxidized flavodoxin + ADP + phosphate in the intracellular. Reduced flavodoxin:dinitrogen oxidoreductase (ATP-hydrolysing) (EC 1.19.6.1), encoded by BF1623 or BF2667.
- 8 H(+) + 8 reduced ferredoxin + 16 H2O + 16 ATP + dinitrogen <=> 2 NH4(+) + 8 oxidized ferredoxin + 16 ADP + 16 phosphate + H2 in the intracellular. reduced ferredoxin:dinitrogen oxidoreductase (ATP-hydrolysing) (EC 1.18.6.1), encoded by BF1623 or BF2667.
- 7 H(+) + nitrite + 6 reduced ferredoxin <=> NH4(+) + 6 oxidized ferredoxin + 2 H2O in the intracellular. Ammonia:ferredoxin oxidoreductase (EC 1.7.7.1), encoded by BF0419 or BF0420.
- 5 H(+) + nitrite + 3 NADPH <=> NH4(+) + 2 H2O + 3 NADP(+) in the intracellular. Nitrite reductase (NAD(P)H) (EC 1.7.1.4), encoded by BF0419 or BF0420.
- H(+) + bicarbonate <=> CO(2) + H2O in the intracellular. carbonate hydro-lyase (carbon-dioxide-forming) (EC 1.6.5.4, 4.2.1.1), encoded by BF3286.

Subsystem: Nitrogen metabolism